One subsystem of Dred (TANG-Wentao/SRP_MetabolicModel), a genome-scale metabolic model of an organism or community that the file does not name: 3 reactions.
The model file names no subsystems; reactions are grouped by the subsystem or pathway that their identifiers have in BiGG, VMH, KEGG or MetaCyc, so a group may be only a fragment of its pathway.

1. h2s transport (diffusion)
   H2S [cytosol] <-> H2S [extracellular space]

2. hydrogen transport
   H2 [cytosol] <-> H2 [extracellular space]

3. Butyrate_exchange
   Butyrate [extracellular space] -> Butyrate [cytosol]

Subsystem: Transport, Outer Membrane Porin